Glutathione metabolism in Saccharomyces cerevisiae S288C
Subsystem of The Consensus Genome-Scale Metabolic Model of Yeast (hongzhonglu/digital_cell_course), a genome-scale metabolic model of Saccharomyces cerevisiae S288C. It holds 12 reactions and 20 genes.

1. hydrogen peroxide reductase (thioredoxin), EC 1.11.1.15
   H+ + hydrogen peroxide + TRX1 => 2 H2O + TRX1 disulphide  (peroxisome)
   Genes: (TRX2 [YGR209C] and AHP1 [YLR109W]) or (TRX1 [YLR043C] and AHP1 [YLR109W])
   Evidence: PMID 14640681
   Note: MetaNetX ID curated (PR #220) | model.S(608,437) curated (PR #222)

2. thioredoxin, EC 1.11.1.15
   H+ + hydrogen peroxide + TRX1 => 2 H2O + TRX1 disulphide  (nucleus)
   Genes: (TRX2 [YGR209C] and DOT5 [YIL010W]) or (DOT5 [YIL010W] and TRX1 [YLR043C])
   Evidence: PMID 12730197
   Note: MetaNetX ID curated (PR #220) | model.S(607,795) curated (PR #222)

3. thioredoxin reductase (NADPH), EC 1.8.1.9
   NADPH + TRX1 disulphide => NADP(+) + TRX1  (cytoplasm)
   Genes: (TRR1 [YDR353W] and TRX2 [YGR209C]) or (TRR1 [YDR353W] and TRX1 [YLR043C]) or TRR1 [YDR353W]
   Note: alternative MetaNetX ID MNXR137353 (PR #220) | model.S(601,796) curated (PR #222)

4. Glutathione S-transferase 1 (EC 2.5.1.18) (GST-I)
   RX + glutathione <=> HX + R-S-glutathione  (endoplasmic reticulum)
   Genes: GTT1 [YIR038C]
   Note: added after new annotation (PR #142) | MetaNetX ID curated (PR #220)

5. L-cysteinylglycine dipeptidase, EC 3.4.13.-
   H2O + L-cysteinylglycine <=> L-cysteine + L-glycine  (cytoplasm)
   Genes: DUG1 [YFR044C]
   Note: added after new annotation (PR #142)

6. glutathione synthetase, EC 6.3.2.3
   ATP + L-gamma-glutamyl-L-cysteine + L-glycine => ADP + glutathione + H+ + phosphate  (cytoplasm)
   Genes: GSH2 [YOL049W]

7. glutathione peridoxase, EC 1.11.1.15, 1.11.1.9
   2 glutathione + hydrogen peroxide => glutathione disulfide + 2 H2O  (cytoplasm)
   Genes: URE2 [YNL229C] or GPX2 [YBR244W] or GRX1 [YCL035C] or GRX2 [YDR513W] or HYR1 [YIR037W] or GPX1 [YKL026C]
   Note: rxnDirection curated (PR #227)

8. glutathione oxidoreductase, EC 1.8.1.7
   glutathione disulfide + H+ + NADPH => 2 glutathione + NADP(+)  (cytoplasm)
   Genes: (GRX1 [YCL035C] and GLR1 [YPL091W]) or (GRX3 [YDR098C] and GLR1 [YPL091W]) or (GRX2 [YDR513W] and GLR1 [YPL091W]) or (GRX4 [YER174C] and GLR1 [YPL091W])

9. Cys-Gly metallodipeptidase DUG1 (EC 3.4.13.-) (Deficient in utilization of glutathione protein 1) (GSH degradosomal complex subunit DUG1)
   H2O + R-S-Cysteinylglycine <=> L-glycine + S-Substituted L-cysteine  (cytoplasm)
   Genes: DUG1 [YFR044C]
   Note: added after new annotation (PR #142)

10. S-adenosylmethioninamine:cadaverine 3-aminopropyltransferase, EC 2.5.1.16
   S-adenosylmethioninamine + cadaverine => 5'-S-methyl-5'-thioadenosine + H+ + aminopropylcadaverine  (cytoplasm)
   Genes: SPE3 [YPR069C] or SPE4 [YLR146C]
   Note: New rxns from databases curation (PR #304)

11. glutathione oxidoreductase, EC 1.8.1.7
   glutathione disulfide + H+ + NADPH => 2 glutathione + NADP(+)  (mitochondrion)
   Genes: GRX5 [YPL059W] and GLR1 [YPL091W]
   Evidence: PMID 14672937

12. glutathione peroxidase, mitochondria
   2 glutathione + hydrogen peroxide => glutathione disulfide + 2 H2O  (mitochondrion)
   Genes: GRX5 [YPL059W]
   Evidence: PMID 12138088
   Note: rxnDirection curated (PR #227)

Genes: GRX1, GLR1, GRX3, GRX2, GRX4, GRX5, URE2, GPX2, HYR1, GPX1, GSH2, TRX2, AHP1, TRX1, DOT5, TRR1, GTT1, DUG1, SPE3, SPE4